output_orthofinder_from_CFT073 (PaulineGHG/aucomana): Entner-Doudoroff pathway II (non-phosphorylative)
Organism: an organism or community that the file does not name
3 reactions and 5 genes.

1. Glycerate kinase 2
   D-glycerate + ATP -> H+ + 2-phospho-D-glycerate + ADP  (cytosol)
   Genes: (LF82_0889) or (LF82_0804)

2. Enolase
   2-phospho-D-glycerate <-> H2O + phosphoenolpyruvate  (cytosol)
   Genes: LF82_0562

3. Pyruvate kinase I
   H+ + phosphoenolpyruvate + ADP -> pyruvate + ATP  (cytosol)
   Genes: (LF82_1790) or (LF82_1789)

Genes: LF82_0562, LF82_0889, LF82_0804, LF82_1790, LF82_1789